A KEGG organism pathway
Organism: Helicobacter pylori Shi470 (Prokaryotes > Bacteria > Campylobacterota > Helicobacter)
Projected from a reference pathway through KEGG orthologs, so not all of it need apply to this organism.

## Reaction sequence 1
Step 1: ADP => dADP. dADP + Thioredoxin disulfide + H2O <=> Thioredoxin + ADP (R02017, EC 1.17.4.1). Catalysed by ribonucleoside-diphosphate reductase alpha chain: HPSH_03465; ribonucleoside-diphosphate reductase beta chain: nrdF (HPSH_05595).
Step 2: dADP <=> dATP. ATP + dADP <=> ADP + dATP (R01137, EC 2.7.4.6). Catalysed by nucleoside-diphosphate kinase: HPSH_01015.
Step 3: New starting compound: GDP => dGDP. dGDP + Thioredoxin disulfide + H2O <=> GDP + Thioredoxin (R02019, EC 1.17.4.1). Catalysed by ribonucleoside-diphosphate reductase alpha chain: HPSH_03465; ribonucleoside-diphosphate reductase beta chain: nrdF.
Step 4: dGDP <=> dGTP. ATP + dGDP <=> ADP + dGTP (R01857, EC 2.7.4.6). Catalysed by nucleoside-diphosphate kinase: HPSH_01015.
Step 5: New starting compound: CDP => dCDP. dCDP + Thioredoxin disulfide + H2O <=> Thioredoxin + CDP (R02024, EC 1.17.4.1). Catalysed by ribonucleoside-diphosphate reductase alpha chain: HPSH_03465; ribonucleoside-diphosphate reductase beta chain: nrdF.
Step 6: dCDP <=> dCTP. ATP + dCDP <=> ADP + dCTP (R02326, EC 2.7.4.6). Catalysed by nucleoside-diphosphate kinase: HPSH_01015.
Step 7: New starting compound: UDP <=> dUDP. dUDP + Thioredoxin disulfide + H2O <=> Thioredoxin + UDP (R02018, EC 1.17.4.1). Catalysed by ribonucleoside-diphosphate reductase alpha chain: HPSH_03465; ribonucleoside-diphosphate reductase beta chain: nrdF.
Step 8: dUDP <=> dUTP. ATP + dUDP <=> ADP + dUTP (R02331, EC 2.7.4.6). Catalysed by nucleoside-diphosphate kinase: HPSH_01015.

## Reaction sequence 2
Step 1: UDP <=> dUDP. Reaction R02018 (HPSH_03465, nrdF), as in step 7 of reaction sequence 1.
Step 2: dUDP <=> dUTP. Reaction R02331 (HPSH_01015), as in step 8 of reaction sequence 1.
Step 3: dUTP => dUMP. dUTP + H2O <=> dUMP + Diphosphate (R02100, EC 3.6.1.23). Catalysed by dUTP diphosphatase: dut (HPSH_02485).
Step 4: dUMP => dTMP. 5,10-Methylenetetrahydrofolate + dUMP + NADPH + H+ <=> Tetrahydrofolate + dTMP + NADP+ (R06613, EC 2.1.1.148). Catalysed by thymidylate synthase (FAD): thyX (HPSH_07875).
Step 5: dTMP => dTDP. ATP + dTMP <=> ADP + dTDP (R02094, EC 2.7.4.9). Catalysed by dTMP kinase: tdk (HPSH_07550).
Step 6: dTDP <=> dTTP. ATP + dTDP <=> ADP + dTTP (R02093, EC 2.7.4.6). Catalysed by nucleoside-diphosphate kinase: HPSH_01015.

## Reaction sequence 3
Step 1: IMP => Xanthosine 5'-phosphate. IMP + NAD+ + H2O <=> Xanthosine 5'-phosphate + NADH + H+ (R01130, EC 1.1.1.205). Catalysed by IMP dehydrogenase: HPSH_02655.
Step 2: Xanthosine 5'-phosphate => GMP. ATP + Xanthosine 5'-phosphate + Ammonia <=> AMP + Diphosphate + GMP (R01230, EC 6.3.5.2). Catalysed by GMP synthase (glutamine-hydrolysing): guaA (HPSH_05360). Alternatively: ATP + Xanthosine 5'-phosphate + L-Glutamine + H2O <=> AMP + Diphosphate + GMP + L-Glutamate (R01231, EC 6.3.5.2). Catalysed by GMP synthase (glutamine-hydrolysing): guaA.
Step 3: GMP <=> GDP. ATP + GMP <=> ADP + GDP (R00332, EC 2.7.4.8). Catalysed by guanylate kinase: gmk (HPSH_01660).
Step 4: GDP <=> GTP. ATP + GDP <=> ADP + GTP (R00330, EC 2.7.4.6). Catalysed by nucleoside-diphosphate kinase: HPSH_01015.

## Reaction sequence 4
Step 1: UMP <=> UDP. ATP + UMP <=> ADP + UDP (R00158, EC 2.7.4.22). Catalysed by uridylate kinase: pyrH (HPSH_02925).
Step 2: UDP <=> UTP. ATP + UDP <=> ADP + UTP (R00156, EC 2.7.4.6). Catalysed by nucleoside-diphosphate kinase: HPSH_01015.
Step 3: UTP => CTP. ATP + UTP + Ammonia <=> ADP + Orthophosphate + CTP (R00571, EC 6.3.4.2). Catalysed by CTP synthase: HPSH_01805. Alternatively: ATP + UTP + L-Glutamine + H2O <=> ADP + Orthophosphate + CTP + L-Glutamate (R00573, EC 6.3.4.2). Catalysed by CTP synthase: HPSH_01805.
Step 4: CTP <=> CDP. ATP + CDP <=> ADP + CTP (R00570, EC 2.7.4.6). Catalysed by nucleoside-diphosphate kinase: HPSH_01015.

## Reaction sequence 5
Step 1: IMP => N6-(1,2-Dicarboxyethyl)-AMP. GTP + IMP + L-Aspartate <=> GDP + Orthophosphate + N6-(1,2-Dicarboxyethyl)-AMP (R01135, EC 6.3.4.4). Catalysed by adenylosuccinate synthase: HPSH_01325.
Step 2: N6-(1,2-Dicarboxyethyl)-AMP => AMP. N6-(1,2-Dicarboxyethyl)-AMP <=> Fumarate + AMP (R01083, EC 4.3.2.2). Catalysed by adenylosuccinate lyase: HPSH_05715.
Step 3: AMP <=> ADP. ATP + AMP <=> 2 ADP (R00127, EC 2.7.4.3). Catalysed by adenylate kinase: adk (HPSH_03780).
Step 4: ADP <=> ATP. ATP + NDP <=> ADP + Nucleoside triphosphate (R00331, EC 2.7.4.6). Catalysed by nucleoside-diphosphate kinase: HPSH_01015.

## Reaction sequence 6 (genes listed for only part of it)
Step 1: GMP => Guanosine. GMP + H2O <=> Guanosine + Orthophosphate (R01227, EC 3.1.3.5). Catalysed by 5'/3'-nucleotidase: surE (HPSH_04900).
Step 2: Guanosine <=> Guanine. Guanosine + Orthophosphate <=> Guanine + alpha-D-Ribose 1-phosphate (R02147, EC 2.4.2.1). Catalysed by purine-nucleoside phosphorylase: HPSH_06105.
Step 3: Guanine => Xanthine. Reaction R01676. No gene is listed for this step.
Step 4: Xanthine => Urate. Reaction R02103 or R02107. No gene is listed for this step.

## Further reactions
* IMP => Inosine. IMP + H2O <=> Inosine + Orthophosphate (R01126, EC 3.1.3.5). Catalysed by 5'/3'-nucleotidase: surE.
* AMP => Adenosine. AMP + H2O <=> Adenosine + Orthophosphate (R00183, EC 3.1.3.5). Catalysed by 5'/3'-nucleotidase: surE.
* Inosine <=> Hypoxanthine. Inosine + Orthophosphate <=> Hypoxanthine + alpha-D-Ribose 1-phosphate (R01863, EC 2.4.2.1). Catalysed by purine-nucleoside phosphorylase: HPSH_06105.
* Adenine <=> AMP. AMP + Diphosphate <=> Adenine + 5-Phospho-alpha-D-ribose 1-diphosphate (R00190, EC 2.4.2.7). Catalysed by adenine phosphoribosyltransferase: HPSH_04015.
* GMP => IMP. IMP + Ammonia + NADP+ <=> GMP + NADPH + H+ (R01134, EC 1.7.1.7). Catalysed by GMP reductase: HPSH_02530.
* dGMP => Deoxyguanosine. dGMP + H2O <=> Deoxyguanosine + Orthophosphate (R01968, EC 3.1.3.5). Catalysed by 5'/3'-nucleotidase: surE.
* Deoxyguanosine <=> Guanine. Deoxyguanosine + Orthophosphate <=> Guanine + 2-Deoxy-D-ribose 1-phosphate (R01969, EC 2.4.2.1). Catalysed by purine-nucleoside phosphorylase: HPSH_06105.
* Guanine => GMP. GMP + Diphosphate <=> Guanine + 5-Phospho-alpha-D-ribose 1-diphosphate (R01229, EC 2.4.2.22). Catalysed by xanthine phosphoribosyltransferase: HPSH_03165.
* dGMP <=> dGDP. ATP + dGMP <=> ADP + dGDP (R02090, EC 2.7.4.8). Catalysed by guanylate kinase: gmk.
* UMP => Uridine. UMP + H2O <=> Uridine + Orthophosphate (R00963, EC 3.1.3.5). Catalysed by 5'/3'-nucleotidase: surE.
* CMP => Cytidine. CMP + H2O <=> Cytidine + Orthophosphate (R00511, EC 3.1.3.5). Catalysed by 5'/3'-nucleotidase: surE.
* dUMP => dUDP. ATP + dUMP <=> ADP + dUDP (R02098, EC 2.7.4.9). Catalysed by dTMP kinase: tdk.
* dUMP => Deoxyuridine. dUMP + H2O <=> Deoxyuridine + Orthophosphate (R02102, EC 3.1.3.5). Catalysed by 5'/3'-nucleotidase: surE.
* dCMP => Deoxycytidine. dCMP + H2O <=> Deoxycytidine + Orthophosphate (R01664, EC 3.1.3.5). Catalysed by 5'/3'-nucleotidase: surE.
* dCTP => dUTP. dCTP + H2O <=> dUTP + Ammonia (R02325, EC 3.5.4.13). Catalysed by dCTP deaminase: dcd (HPSH_05555).
* dTMP => Thymidine. dTMP + H2O <=> Thymidine + Orthophosphate (R01569, EC 3.1.3.5). Catalysed by 5'/3'-nucleotidase: surE.
* dTTP => dTMP. dTTP + H2O <=> dTMP + Diphosphate (R11323, EC 3.6.1.-). Catalysed by nucleoside triphosphate pyrophosphatase: HPSH_06415.
* Adenosine <=> Adenine. Adenosine + Orthophosphate <=> Adenine + alpha-D-Ribose 1-phosphate (R01561, EC 2.4.2.1). Catalysed by purine-nucleoside phosphorylase: HPSH_06105.
* Xanthine => Xanthosine 5'-phosphate. Xanthosine 5'-phosphate + Diphosphate <=> Xanthine + 5-Phospho-alpha-D-ribose 1-diphosphate (R02142, EC 2.4.2.22). Catalysed by xanthine phosphoribosyltransferase: HPSH_03165.
* Xanthosine 5'-phosphate => Xanthosine. Xanthosine 5'-phosphate + H2O <=> Xanthosine + Orthophosphate (R02719, EC 3.1.3.5). Catalysed by 5'/3'-nucleotidase: surE.
* Xanthosine <=> Xanthine. Xanthosine + Orthophosphate <=> Xanthine + alpha-D-Ribose 1-phosphate (R02297, EC 2.4.2.1). Catalysed by purine-nucleoside phosphorylase: HPSH_06105.
* UTP => UMP. UTP + H2O <=> UMP + Diphosphate (R00662, EC 3.6.1.-). Catalysed by nucleoside triphosphate pyrophosphatase: HPSH_06415.
* CTP => CMP. CTP + H2O <=> CMP + Diphosphate (R00515, EC 3.6.1.-). Catalysed by nucleoside triphosphate pyrophosphatase: HPSH_06415.
* dIDP <=> dITP. ATP + dIDP <=> ADP + dITP (R03530, EC 2.7.4.6). Catalysed by nucleoside-diphosphate kinase: HPSH_01015.
* 2'-Deoxyinosine 5'-phosphate => Deoxyinosine. 2'-Deoxyinosine 5'-phosphate + H2O <=> Deoxyinosine + Orthophosphate (R12958, EC 3.1.3.5). Catalysed by 5'/3'-nucleotidase: surE.
* Deoxyinosine <=> Hypoxanthine. Deoxyinosine + Orthophosphate <=> Hypoxanthine + 2-Deoxy-D-ribose 1-phosphate (R02748, EC 2.4.2.1). Catalysed by purine-nucleoside phosphorylase: HPSH_06105.
* IDP <=> ITP. ATP + IDP <=> ADP + ITP (R00722, EC 2.7.4.6). Catalysed by nucleoside-diphosphate kinase: HPSH_01015.
* dAMP <=> dADP. ATP + dAMP <=> ADP + dADP (R01547, EC 2.7.4.3). Catalysed by adenylate kinase: adk.
* dAMP => Deoxyadenosine. dAMP + H2O <=> Deoxyadenosine + Orthophosphate (R02088, EC 3.1.3.5). Catalysed by 5'/3'-nucleotidase: surE.
* Deoxyadenosine <=> Adenine. Deoxyadenosine + Orthophosphate <=> Adenine + 2-Deoxy-D-ribose 1-phosphate (R02557, EC 2.4.2.1). Catalysed by purine-nucleoside phosphorylase: HPSH_06105.

Name of this pathway: Nucleotide metabolism - Helicobacter pylori Shi470
KEGG pathway hps01232
Class: Pathway map

## Modules complete in this genome
* Adenine ribonucleotide biosynthesis, IMP => ADP,ATP (M00049)
* Guanine ribonucleotide biosynthesis, IMP => GDP,GTP (M00050)
* Pyrimidine ribonucleotide biosynthesis, UMP => UDP/UTP,CDP/CTP (M00052)
* Deoxyribonucleotide biosynthesis, ADP/GDP/CDP/UDP => dATP/dGTP/dCTP/dUTP (M00053)
* Pyrimidine deoxyribonucleotide biosynthesis, UDP => dTTP (M00938)
